One subsystem of AGORA2 Helicobacter pylori HP250ASii, a genome-scale metabolic model of Helicobacter pylori HP250ASii, version 2.01: 15 reactions and 17 genes.
Reactions are grouped by the subsystem they have in other AGORA2 strains.

1. aconitase (half-reaction A, Citrate hydro-lyase), EC 4.2.1.3
   Citrate <-> cis-Aconitate + H2O  (cytoplasm)
   Genes: HMPREF1442_RS06130

2. aconitase (half-reaction B, Isocitrate hydro-lyase), EC 4.2.1.3
   cis-Aconitate + H2O <-> Isocitrate  (cytoplasm)
   Genes: HMPREF1442_RS06130

3. Isocitrate Dehydrogenase (NADP), EC 1.1.1.42
   Isocitrate + NADP+ -> 2-Oxoglutarate + CO2 + NADPH  (cytoplasm)
   Genes: 1159070.3.1414_7.peg

4. 2-oxoglutarate synthase (rev), EC 1.2.7.3
   CO2 + Reduced ferredoxin + Succinyl-CoA <-> 2-Oxoglutarate + CoA + Oxidized ferredoxin + H+  (cytoplasm)
   Genes: 1159070.3.1001_16.peg or 1159070.3.1002_14.peg or 1159070.3.1003_15.peg

5. Oxaloacetate synthase, reversible, EC 2.3.3.1, 2.3.3.3, 4.1.3.7
   Citrate + CoA + H+ <-> Acetyl-CoA + H2O + Oxaloacetate  (cytoplasm)
   Genes: 1159070.3.1413.peg

6. (S)-Malate:FAD oxidoreductase, EC 1.1.5.4
   FAD + L-malate <-> FADH2 + Oxaloacetate  (cytoplasm)
   Genes: HMPREF1442_RS07595 or WP_000061426.1

7. ITP oxaloacetate carboxy lyase adding ITP phosphoenolpyruvate forming, irreversible
   ITP(3-) + Oxaloacetate -> CO2 + IDP(3-) + Phosphoenolpyruvate  (cytoplasm)
   Genes: HMPREF1442_RS06445 or WP_001949829.1

8. succinate dehyrdogenase, EC 1.3.99.1
   FADH2 + Ubiquinone-8 <-> FAD + Ubiquinol-8  (cytoplasm)
   Genes: HMPREF1442_RS07030 and HMPREF1442_RS07035

9. fumarate reductase, EC 1.3.99.1
   Fumarate + Menaquinol 8 -> Menaquinone 8 + Succinate  (cytoplasm)
   Genes: 1159070.3.1358_22.peg or 1159070.3.1359_25.peg

10. Malate dehydrogenase (menaquinone 8 as acceptor), EC 1.1.5.4
   L-malate + Menaquinone 8 -> Menaquinol 8 + Oxaloacetate  (cytoplasm)
   Genes: 1159070.3.1477_40.peg

11. succinate dehydrogenase, EC 1.3.5.2
   FAD + Succinate <-> FADH2 + Fumarate  (cytoplasm)
   Genes: (HMPREF1442_RS07030 and HMPREF1442_RS07035 and unknown gene) or WP_001949760.1

12. fumarate reductase, EC 1.3.99.1
   2-Demethylmenaquinol 8 + Fumarate -> 2-Demethylmenaquinone 8 + Succinate  (cytoplasm)
   Genes: 1159070.3.1358_22.peg or 1159070.3.1359_25.peg

13. fumarate reductase, EC 1.3.99.1
   Fumarate + Ubiquinol-8 -> Ubiquinone-8 + Succinate  (cytoplasm)

14. Fumarase, EC 4.2.1.2
   Fumarate + H2O <-> L-malate  (cytoplasm)
   Genes: 1159070.3.604_36.peg

15. Malate dehydrogenase (ubiquinone 8 as acceptor), EC 1.1.5.4
   L-malate + Ubiquinone-8 -> Oxaloacetate + Ubiquinol-8  (cytoplasm)
   Genes: 1159070.3.1477_40.peg

Subsystem: Citric acid cycle